SRR9220790.asm1 (Gibbons-Lab/2021_microbiome_course_data): Tyrosine, Tryptophan, and Phenylalanine Metabolism
Organism: an organism or community that the file does not name
27 reactions and 39 genes.
The model file names no subsystems; reactions are grouped by the subsystem or pathway that their identifiers have in BiGG, VMH, KEGG or MetaCyc, so a group may be only a fragment of its pathway.

- H2O + 2 Phenylacetamide => Ammonium + Phenylacetic acid in the cytosol. Amidase (EC 3.5.1.11, 3.5.1.4), encoded by k141_79_64.
- D-Erythrose 4-phosphate + H2O + Phosphoenolpyruvate => 2-Dehydro-3-deoxy-D-arabino-heptonate 7-phosphate + Phosphate in the cytosol. 3-deoxy-D-arabino-heptulosonate 7-phosphate synthetase (EC 2.5.1.54), encoded by k141_104_14 or k141_211_23 or k141_212_128.
- 2-Dehydro-3-deoxy-D-arabino-heptonate 7-phosphate => 3-Dehydroquinate + Phosphate in the cytosol. 3-dehydroquinate synthase (EC 4.2.3.4), encoded by k141_163_46 or k141_47_1.
- 3-Dehydroquinate => 3-Dehydroshikimate + H2O in the cytosol. 3-dehydroquinate dehydratase, irreversible (EC 4.2.1.10), encoded by k141_17_41 or k141_247_3 or k141_32_4 or k141_47_1.
- 3-Dehydroshikimate + H+ + NADPH <=> NADP+ + Shikimate in the cytosol. Shikimate dehydrogenase (EC 1.1.1.25, 1.1.1.282), encoded by k141_149_45 or k141_247_4 or k141_45_7 or k141_47_1.
- ATP + Shikimate => ADP + H+ + Shikimate 5-phosphate in the cytosol. Shikimate kinase (EC 2.7.1.71), encoded by k141_163_46 or k141_163_47 or k141_223_39 or k141_47_1.
- Phosphoenolpyruvate + Shikimate 5-phosphate <=> 5-O-(1-Carboxyvinyl)-3-phosphoshikimate + Phosphate in the cytosol. 3-phosphoshikimate 1-carboxyvinyltransferase (EC 2.5.1.19), encoded by k141_47_1.
- 5-O-(1-Carboxyvinyl)-3-phosphoshikimate => Chorismate + Phosphate in the cytosol. Chorismate synthase (EC 4.2.3.5), encoded by k141_115_144.
- Chorismate + L-Glutamine => Anthranilate + L-Glutamate + H+ + Pyruvate in the cytosol. Anthranilate synthase (EC 4.1.3.27), encoded by k141_104_121 or k141_163_23 or k141_241_6 or k141_241_7 or (k141_104_121 and k141_163_23) or (k141_163_23 and k141_241_7) or (k141_198_68 and k141_241_7) or (k141_241_6 and k141_241_7).
- Anthranilate + 5-Phospho-alpha-D-ribose 1-diphosphate => Diphosphate + N-(5-Phospho-D-ribosyl)anthranilate in the cytosol. Anthranilate phosphoribosyltransferase (EC 2.4.2.18), encoded by k141_241_6 or k141_241_7.
- N-(5-Phospho-D-ribosyl)anthranilate => 1-(2-Carboxyphenylamino)-1-deoxy-D-ribulose 5-phosphate in the cytosol. Phosphoribosylanthranilate isomerase (irreversible) (EC 5.3.1.24), encoded by k141_198_67 or k141_241_5.
- 1-(2-Carboxyphenylamino)-1-deoxy-D-ribulose 5-phosphate + H+ => C'-(3-Indolyl)-glycerol 3-phosphate + CO2 + H2O in the cytosol. Indole-3-glycerol-phosphate synthase (EC 4.1.1.48), encoded by k141_163_23 or k141_241_5.
- C'-(3-Indolyl)-glycerol 3-phosphate + L-Serine => Glyceraldehyde 3-phosphate + H2O + L-Tryptophan in the cytosol. Tryptophan synthase (indoleglycerol phosphate) (EC 4.2.1.20), encoded by k141_241_3 or k141_241_4 or (k141_241_3 and k141_241_4).
- H2O + L-Tryptophan <=> Indole + Ammonium + Pyruvate in the cytosol. Tryptophanase (L-tryptophan) (EC 4.1.99.1), encoded by k141_220_2.
- Indole + L-Serine => H2O + L-Tryptophan in the cytosol. Tryptophan synthase (indole) (EC 4.2.1.122, 4.2.1.20), encoded by k141_241_4 or (k141_241_3 and k141_241_4).
- C'-(3-Indolyl)-glycerol 3-phosphate => Glyceraldehyde 3-phosphate + Indole in the cytosol. Tryptophan synthase (indoleglycerol phosphate) (EC 4.1.2.8, 4.2.1.20), encoded by k141_241_3 or k141_241_4 or (k141_241_3 and k141_241_4).
- 2-Oxoglutarate + L-Phenylalanine <=> L-Glutamate + Phenylpyruvate in the cytosol. Phenylalanine transaminase (EC 2.6.1.1, 2.6.1.5, 2.6.1.57, 2.6.1.9), encoded by k141_115_103 or k141_129_4 or k141_15_20 or k141_198_70 or k141_207_27 or k141_240_60 or k141_247_76 or k141_2_28 or k141_75_19 or k141_79_6.
- 2-Oxoglutarate + L-Tyrosine <=> 3-(4-Hydroxyphenyl)pyruvate + L-Glutamate in the cytosol. Tyrosine transaminase (EC 2.6.1.1, 2.6.1.5, 2.6.1.57, 2.6.1.9), encoded by k141_115_103 or k141_129_4 or k141_15_20 or k141_198_70 or k141_207_27 or k141_240_60 or k141_247_76 or k141_2_28 or k141_75_19 or k141_79_6.
- 3-(4-Hydroxyphenyl)pyruvate + L-Glutamate => 2-Oxoglutarate + L-Tyrosine in the cytosol. Tyrosine transaminase  irreversible (EC 2.6.1.1, 2.6.1.5, 2.6.1.57, 2.6.1.9), encoded by k141_207_27 or k141_75_19.
- Chorismate => Prephenate in the cytosol. Chorismate mutase (EC 5.4.99.5), encoded by k141_211_24 or k141_211_25.
- NAD+ + Prephenate => 3-(4-Hydroxyphenyl)pyruvate + CO2 + NADH in the cytosol. Prephenate dehydrogenase (EC 1.3.1.12), encoded by k141_211_24.
- H+ + Prephenate => CO2 + H2O + Phenylpyruvate in the cytosol. Prephenate dehydratase (EC 4.2.1.51, 4.2.1.91), encoded by k141_211_25.
- H+ + Indolepyruvate <=> CO2 + Indole 3 acetaldehyde in the cytosol. Indole 3 pyruvate decarboxylase (EC 4.1.1.43, 4.1.1.74), no gene assigned.
- H2O + Indole 3 acetaldehyde + NADP+ => 2 H+ + Indole 3 acetate + NADPH in the cytosol. Aldehyde dehydrogenase  indole 3 acetaldehyde  NADP (EC 1.2.1.5), encoded by k141_217_13.
- NAD+ + Quinate => 3-Dehydroquinate + H+ + NADH in the cytosol. Quinate dehydrogenase (EC 1.1.1.24, 1.1.1.282), encoded by k141_247_4.
- NADP+ + Quinate => 3-Dehydroquinate + H+ + NADPH in the cytosol. Quinate dehydrogenase (NADP), encoded by k141_247_4.
- H2O + Phosphotyrosine => Phosphate + L-Tyrosine in the periplasm. Phospho-L-tyrosine phosphatase (periplasmic), encoded by k141_75_17.